A KEGG organism pathway
Organism: Vibrio sp. MA40-2
The steps and any description are KEGG's general ones. This genome's genes are matched to them by orthology.
Only part of this genome's gene assignments is listed here.

Reactions:
* Cyclohexane-1-carboxylate => trans-4-Hydroxycyclohexanecarboxylate. Cyclohexane-1-carboxylate + 2 Reduced ferredoxin + Oxygen + 2 H+ <=> trans-4-Hydroxycyclohexanecarboxylate + 2 Oxidized ferredoxin + H2O (R13327, EC 1.14.15.40). Catalysed by ferredoxin, 2Fe-2S: fdx (ACLKML_09185).
* 3-Oxoadipyl-CoA => Succinyl-CoA + Acetyl-CoA. Succinyl-CoA + Acetyl-CoA <=> CoA + 3-Oxoadipyl-CoA (R00829, EC 2.3.1.16). Catalysed by acetyl-CoA acyltransferase: fadI (ACLKML_07875), fadA (ACLKML_11860).
* 3-Oxopimeloyl-CoA => Glutaryl-CoA. 3-Oxopimeloyl-CoA + CoA <=> Glutaryl-CoA + Acetyl-CoA (R05586, EC 2.3.1.16). Catalysed by acetyl-CoA acyltransferase: fadI, fadA.
* Acetoacetyl-CoA => Acetyl-CoA. 2 Acetyl-CoA <=> CoA + Acetoacetyl-CoA (R00238, EC 2.3.1.16). Catalysed by acetyl-CoA acyltransferase: fadI, fadA.

Name of this pathway: Benzoate degradation - Vibrio sp. MA40-2
KEGG pathway via00362
Class: Metabolism > Xenobiotics biodegradation and metabolism
